L-aspartate degradation III (anaerobic) in an organism or community that the file does not name
Subsystem of MGYG000316747.gff (ParkinsonLab/ChickenGIT_modeling), a genome-scale metabolic model of an organism or community that the file does not name. It holds 3 reactions and 1 gene.

1. L-Glutamate:ammonia ligase (ADP-forming) (rxn00187_c0), EC 6.3.1.2
   ATP + L-Glutamate + NH3 => H+ + ADP + Phosphate + L-Glutamine  (cytosol)
   Genes: MGYG000316747_51_2142_76

2. glutamine synthetase, putative (rxn31278_c0), EC 6.3.1.2
   ATP + NH3 + Undecaprenyl-diphospho-N-acetylmuramoyl-(N-acetylglucosamine)-L-alanyl-D-glutamyl-L-lysyl-D-alanyl-D-alanine => H+ + ADP + Phosphate + Undecaprenyl-diphospho-N-acetylmuramoyl-(N-acetylglucosamine)-L-alanyl-D-glutaminyl-L-lysyl-D-alanyl-D-alanine  (cytosol)
   Genes: MGYG000316747_51_2142_76

3. glutamine synthetase, putative (rxn31279_c0), EC 6.3.1.2
   ATP + NH3 + Undecaprenyl-diphospho-N-acetylmuramoyl--N-acetylglucosamine-L-ala-D-glu-meso-2-6-diaminopimeloyl-D-ala-D-ala => H+ + ADP + Phosphate + Undecaprenyl-diphospho-N-acetylmuramoyl-(N-acetylglucosamine)-L-alanyl-D-glutaminyl-meso-2,6-diaminopimeloyl-D-alanyl-D-alanine  (cytosol)
   Genes: MGYG000316747_51_2142_76